41202.12 (emmamglass/ProbioticsAndWomensHealth): Drug metabolism - other enzymes
Organism: Ewingella americana
12 reactions and 14 genes.
The model file names no subsystems; reactions are grouped by the subsystem or pathway that their identifiers have in BiGG, VMH, KEGG or MetaCyc, so a group may be only a fragment of its pathway.
Gene identifiers with a prefix, such as paeu:BN889_05176, appear to be sequence matches in KEGG and can belong to other species.

1. 6-Methylthiopurine 5'-Monophosphate Ribonucleotide:Diphosphate Phospho-D-Ribosyltransferase (rxn11766_c), EC 2.4.2.8
   PRPP + 6-Methylmercaptopurine <-> 6-Methylthioinosine-5'-monophosphate + PPi + H+  (cytosol)
   Genes: paeu:BN889_05176 or eame:GXP68_17265

2. 6-Thioinosine 5'-Monophosphate:Diphosphate Phospho-D-Ribosyltransferase (rxn11765_c), EC 2.4.2.8
   Mercaptopurine + PRPP <-> 6-Thioinosine 5'-monophosphate + PPi + H+  (cytosol)
   Genes: paeu:BN889_05176 or eame:GXP68_17265

3. 6-thioinosine 5'-monophosphate:NAD+ oxidoreductase (rxn11768_c), EC 1.1.1.205
   H2O + NAD + 6-Thioinosine 5'-monophosphate <-> 6-Thioxanthine 5'-monophosphate + NADH + H+  (cytosol)
   Genes: cag:Cagg_3391 or eame:GXP68_15500

4. 6-Thioxanthine 5'-Monophosphate:L-Glutamine Amido-Ligase (Amp-Forming) (rxn11772_c), EC 6.3.5.2
   H2O + ATP + L-Glutamine + 6-Thioxanthine 5'-monophosphate <-> 6-Thioguanosine monophosphate + PPi + AMP + L-Glutamate + 3 H+  (cytosol)
   Genes: raq:Rahaq2_0565 or eame:GXP68_15495

5. 6-Thioguanosine Monophosphate:Diphosphate Phospho-D-Ribosyltransferase (rxn11773_c), EC 2.4.2.8
   Thioguanine + PRPP <-> 6-Thioguanosine monophosphate + PPi + H+  (cytosol)
   Genes: paeu:BN889_05176 or eame:GXP68_17265

6. 5'-deoxy-5-fluorocytidine aminohydrolase (rxn11749_c), EC 3.5.4.5
   5'-Deoxy-5-fluorocytidine + H2O + H+ <-> Doxifluridine + NH3  (cytosol)
   Genes: eame:GXP68_13915

7. 5'-deoxy-5-fluorouridine:phosphate deoxy-alpha-D-ribosyltransferase (rxn11750_c), EC 2.4.2.4
   5-FU + 5-Deoxyribose-1-phosphate -> Phosphate + Doxifluridine  (cytosol)
   Genes: eame:GXP68_17860

8. 5-fluorodeoxyuridine:phosphate deoxy-alpha-D-ribosyltransferase (rxn11758_c), EC 2.4.2.4
   deoxyribose-1-phosphate + 5-FU -> Floxuridine + Phosphate  (cytosol)
   Genes: eame:GXP68_17860

9. ATP:5-fluorodeoxyuridine 5'-phosphotransferase (rxn11761_c), EC 2.7.1.21
   Floxuridine + ATP <-> 5-Fluorodeoxyuridine monophosphate + ADP + H+  (cytosol)
   Genes: eame:GXP68_08775

10. alpha-fluoro-beta-ureidopropionic acid amidohydrolase (rxn11756_c), EC 3.5.1.6
   2-Fluoro-3-ureidopropionic acid + H2O + 2 H+ -> alpha-Fluoro-beta-alanine + CO2 + NH3  (cytosol)
   Genes: sfw:WN53_16760

11. 5-fluorouridine:phosphate alpha-D-ribosyltransferase (rxn11757_c), EC 2.4.2.3
   Ribose 1-phosphate + 5-FU -> 5-Fluorouridine + Phosphate  (cytosol)
   Genes: eame:GXP68_19980

12. ATP:5-fluorouridine 5'-phosphotransferase (rxn11760_c), EC 2.7.1.48
   5-Fluorouridine + ATP <-> 5-Fluorouridine monophosphate + ADP + H+  (cytosol)
   Genes: djj:COP05_03410 or eame:GXP68_11810 or psub:Pelsub_P2740